Atrazine degradation in Lacticaseibacillus casei
Subsystem of Lactobacillus casei strain GCRL 163 (Tjmoutinho/Lactobacillus), a genome-scale metabolic model of Lacticaseibacillus casei. It holds 4 reactions and 2 genes.
The model file names no subsystems; reactions are grouped by the subsystem or pathway that their identifiers have in BiGG, VMH, KEGG or MetaCyc, so a group may be only a fragment of its pathway.

reaction | equation | compartment | EC | gene rule | PMID
rxn04779_c: rxn04779 | H2O + H+ + Cyromazine ⇌ NH3 + N-Cyclopropylammeline | cytosol | 3.5.4.- | 1582__SBML_DOTXSBML_DOT__peg_._1791 | -
rxn04780_c: rxn04780 | H2O + H+ + N-Cyclopropylammeline ⇌ NH3 + N-Cyclopropylammelide | cytosol | 3.5.4.- | 1582__SBML_DOTXSBML_DOT__peg_._1791 | -
rxn04781_c: rxn04781 | H2O + H+ + N-Cyclopropylammelide ⇌ Cyanuric acid + Cyclopropylamine | cytosol | 3.5.4.- | 1582__SBML_DOTXSBML_DOT__peg_._1791 | -
rxn03849_c: biuret amidohydrolase | H2O + Biuret ⇌ NH3 + Allophanate | cytosol | 3.5.1.84 | 1582__SBML_DOTXSBML_DOT__peg_._729 | -

Genes: 1582__SBML_DOTXSBML_DOT__peg_._1791, 1582__SBML_DOTXSBML_DOT__peg_._729